A KEGG organism pathway
Organism: Brucella pinnipedialis 6/566 (Prokaryotes > Bacteria > Alphaproteobacteria > Brucella)
Projected from a reference pathway through KEGG orthologs, so not all of it need apply to this organism.

## Reactions
* trans-Cinnamate => cis-3-(3-Carboxyethenyl)-3,5-cyclohexadiene-1,2-diol. trans-Cinnamate + Oxygen + NADH + H+ <=> cis-3-(3-Carboxyethenyl)-3,5-cyclohexadiene-1,2-diol + NAD+ (R06783, EC 1.14.12.19). Catalysed by 3-phenylpropionate/trans-cinnamate dioxygenase ferredoxin reductase component: thcD (DK65_2909).
* 5-Carboxy-2-pentenoyl-CoA => (3S)-3-Hydroxyadipyl-CoA. 5-Carboxy-2-pentenoyl-CoA + H2O <=> (3S)-3-Hydroxyadipyl-CoA (R06942, EC 4.2.1.17). Catalysed by enoyl-CoA hydratase: DK65_1358, DK65_2252.
* (3S)-3-Hydroxyadipyl-CoA => 3-Oxoadipyl-CoA. (3S)-3-Hydroxyadipyl-CoA + NAD+ <=> 3-Oxoadipyl-CoA + NADH + H+ (R06941, EC 1.1.1.157). Catalysed by 3-hydroxybutyryl-CoA dehydrogenase: DK65_1561, DK65_2251.
* Phenylpropanoate => cis-3-(Carboxy-ethyl)-3,5-cyclo-hexadiene-1,2-diol. Phenylpropanoate + Oxygen + NADH + H+ <=> cis-3-(Carboxy-ethyl)-3,5-cyclo-hexadiene-1,2-diol + NAD+ (R06782, EC 1.14.12.19). Catalysed by 3-phenylpropionate/trans-cinnamate dioxygenase ferredoxin reductase component: thcD.
* Phenylpyruvate <=> L-Phenylalanine. L-Phenylalanine + 2-Oxoglutarate <=> Phenylpyruvate + L-Glutamate (R00694, EC 2.6.1.1, 2.6.1.9). Catalysed by aspartate aminotransferase: DK65_1987; histidinol-phosphate aminotransferase: hisC (DK65_1543), DK65_723.
* D-Phenylalanine => Phenylpyruvate. D-Phenylalanine + H2O + Quinone <=> Phenylpyruvate + Ammonia + Hydroquinone (R01374, EC 1.4.5.1). Catalysed by D-amino-acid dehydrogenase: DK65_2728.
* D-Phenylalanine <=> Phenylpyruvate. D-Phenylalanine + 2-Oxoglutarate <=> Phenylpyruvate + D-Glutamate (R01582, EC 2.6.1.21). Catalysed by D-alanine transaminase: DK65_2718.
* 2-Phenylacetamide => Phenylacetic acid. 2-Phenylacetamide + H2O <=> Phenylacetic acid + Ammonia (R02540, EC 3.5.1.4). Catalysed by amidase: DK65_2364, DK65_2559.

The pathway described above: Phenylalanine metabolism - Brucella pinnipedialis 6/566
KEGG pathway bpv00360
Class: Metabolism > Amino acid metabolism
